Glycine, serine and threonine metabolism in Mycoplasmoides pneumoniae
Subsystem of 2104.332 (emmamglass/ProbioticsAndWomensHealth), a genome-scale metabolic model of Mycoplasmoides pneumoniae. It holds 6 reactions and 5 genes.
The model file names no subsystems; reactions are grouped by the subsystem or pathway that their identifiers have in BiGG, VMH, KEGG or MetaCyc, so a group may be only a fragment of its pathway.
The model names genes by KEGG entries, such as mamo:A6B35_32655. These are probably homologs, not this organism's own genes.

1. Creatine amidinohydrolase (rxn01142_c), EC 3.5.3.3
   Creatine + H2O → Urea + Sarcosine  (cytosol)
   Genes: mamo:A6B35_32655 or ptp:RCA23_c24450

2. 5,10-Methylenetetrahydrofolate:glycine hydroxymethyltransferase (rxn38130_c), EC 2.1.2.1
   L-Serine + Tetrahydrofolate ⇌ H2O + Glycine + 5-10-Methylenetetrahydrofolate  (cytosol)
   Genes: mpm:MPNA5760

3. dihydrolipoylprotein:NAD+ oxidoreductase (rxn30386_c), EC 1.8.1.4
   Dihydrolipolprotein + NAD ⇌ Lipoylprotein + NADH + H+  (cytosol)
   Genes: mpj:MPNE_0452

4. ATP:L-aspartate 4-phosphotransferase (rxn00337_c), EC 2.7.2.4
   ATP + L-Aspartate ⇌ 4-Phospho-L-aspartate + ADP  (cytosol)

5. Aspartate-Semialdehyde Dehydrogenase (rxn33374_c), EC 1.2.1.11
   4-Phospho-L-aspartate + NADPH + H+ ⇌ L-Aspartate4-semialdehyde + NADP + Phosphate  (cytosol)
   Genes: kci:CKCE_0405

6. L-Serine Hydro-Lyase (Adding Hydrogen Sulfide, L-Cysteine-Forming) (rxn05909_c), EC 4.2.1.22
   L-Serine + H+ + H2S ⇌ H2O + L-Cysteine  (cytosol)